Organism: Bos taurus
Category: Metabolic

Summary
A triglyceride (TG, triacylglycerol, TAG, or triacylglyceride) is an ester derived from glycerol and three fatty acids. Triglycerides are the main constituents of body fat in humans and other animals, as well as vegetable fat. They are also present in the blood to enable the bidirectional transference of adipose fat and blood glucose from the liver, and are a major component of human skin oils (Wikipedia). De novo biosynthesis of triglycerides is also known as the phosphatidic acid pathway, and it is mainly associated with the liver and adipose tissue. All membrane-localized enzymes are coloured dark green in the image. First, dihydroxyacetone phosphate (or glycerone phosphate) from glycolysis is used by the cytosolic enzyme glycerol-3-phosphate dehydrogenase [NAD(+)] to synthesize sn-glycerol 3-phosphate. Second, the mitochondrial outer membrane enzyme glycerol-3-phosphate acyltransferase esterifies an acyl-group to the sn-1 position of sn-glycerol 3-phosphate to form 1-acyl-sn-glycerol 3-phosphate (lysophosphatidic acid or LPA). The next three steps are localized to the endoplasmic reticulum membrane. The enzyme 1-acyl-sn-glycerol-3-phosphate acyltransferase converts LPA into phosphatidic acid (1,2-diacyl-sn-glycerol 3-phosphate) by esterifying an acyl-group to the sn-2 position of the glycerol backbone. Next, magnesium-dependent phosphatidate phosphatase catalyzes the conversion of phosphatidic acid into diacylglycerol. Last, the enzyme diacylglycerol O-acyltransferase synthesizes triacylglycerol from diacylglycerol and a fatty acyl-CoA.

Reactions
1. NADH + Dihydroxyacetone phosphate + Hydrogen Ion => NAD + Glycerol 3-phosphate; enzyme: Glycerol-3-phosphate dehydrogenase [NAD(+)], cytoplasmic (GPD1)
2. Eicosatetraenoyl-CoA + Glycerol 3-phosphate => Coenzyme A + LPA(20:4(8Z,11Z,14Z,17Z)/0:0); enzyme: Dihydroxyacetone phosphate acyltransferase (GNPAT)
3. Transport: LPA(20:4(8Z,11Z,14Z,17Z)/0:0) [Mitochondrial Outer Membrane] => LPA(20:4(8Z,11Z,14Z,17Z)/0:0) [Endoplasmic Reticulum Membrane]
4. LPA(20:4(8Z,11Z,14Z,17Z)/0:0) + Docosanoyl-CoA => Coenzyme A + PA(20:4(8Z,11Z,14Z,17Z)/22:0); enzyme: 1-acyl-sn-glycerol-3-phosphate acyltransferase alpha (AGPAT1)
5. PA(20:4(8Z,11Z,14Z,17Z)/22:0) + Water => DG(20:4(8Z,11Z,14Z,17Z)/22:0/0:0) + Phosphate; enzyme: Lipin 1 (LPIN1)
6. DG(20:4(8Z,11Z,14Z,17Z)/22:0/0:0) + Docosadienoyl-CoA => Coenzyme A + TG(20:4(8Z,11Z,14Z,17Z)/22:0/22:2(13Z,16Z)); enzyme: Diacylglycerol O-acyltransferase 1 (DGAT1)

Linked pathways
Glycolysis via Dihydroxyacetone phosphate

Proteins
Glycerol-3-phosphate dehydrogenase [NAD(+)], cytoplasmic (GPD1, Q5EA88); Dihydroxyacetone phosphate acyltransferase (GNPAT, A4IF87); Lipin 1 (LPIN1, E1BPE8); Diacylglycerol O-acyltransferase 1 (DGAT1, Q8MK44); 1-acyl-sn-glycerol-3-phosphate acyltransferase alpha (AGPAT1, Q95JH2)

Metabolites
Coenzyme A; DG(20:4(8Z,11Z,14Z,17Z)/22:0/0:0); Dihydroxyacetone phosphate; Docosadienoyl-CoA; Docosanoyl-CoA; Eicosatetraenoyl-CoA; Glycerol 3-phosphate; Hydrogen Ion; LPA(20:4(8Z,11Z,14Z,17Z)/0:0); NAD; NADH; PA(20:4(8Z,11Z,14Z,17Z)/22:0); Phosphate; TG(20:4(8Z,11Z,14Z,17Z)/22:0/22:2(13Z,16Z)); Water

References
PMID 8944226

Pathway: De Novo Triacylglycerol Biosynthesis TG(20:4(8Z,11Z,14Z,17Z)/22:0/22:2(13Z,16Z)) (SMP0076888, PW077904)